De Novo Triacylglycerol Biosynthesis TG(18:1(11Z)/22:5(7Z,10Z,13Z,16Z,19Z)/22:2(13Z,16Z)) (SMP0022110, PW022985)

Organism: Homo sapiens
Category: Metabolite Pathway / Metabolic

Description:
A triglyceride (TG, triacylglycerol, TAG, or triacylglyceride) is an ester derived from glycerol and three fatty acids. Triglycerides are the main constituents of body fat in humans and other animals, as well as vegetable fat. They are also present in the blood to enable the bidirectional transference of adipose fat and blood glucose from the liver, and are a major component of human skin oils. (Wikipedia) De novo biosynthesis of triglycerides is also known as the phosphatidic acid pathway, and it is mainly associated with the liver and adipose tissue. All membrane-localized enzymes are coloured dark green in the image. First, dihydroxyacetone phosphate (or glycerone phosphate) from glycolysis is used by the cytosolic enzyme glycerol-3-phosphate dehydrogenase [NAD(+)] to synthesize sn-glycerol 3-phosphate. Second, the mitochondrial outer membrane enzyme glycerol-3-phosphate acyltransferase esterifies an acyl-group to the sn-1 position of sn-glycerol 3-phosphate to form 1-acyl-sn-glycerol 3-phosphate (lysophosphatidic acid or LPA). The next three steps are localized to the endoplasmic reticulum membrane. The enzyme 1-acyl-sn-glycerol-3-phosphate acyltransferase converts LPA into phosphatidic acid (1,2-diacyl-sn-glycerol 3-phosphate) by esterifying an acyl-group to the sn-2 position of the glycerol backbone. Next, magnesium-dependent phosphatidate phosphatase catalyzes the conversion of phosphatidic acid into diacylglycerol. Last, the enzyme diacylglycerol O-acyltransferase synthesizes triacylglycerol from diacylglycerol and a fatty acyl-CoA.

Steps:
1. NADH + Dihydroxyacetone phosphate + Hydrogen Ion => NAD + Glycerol 3-phosphate; enzyme: Glycerol-3-phosphate dehydrogenase [NAD(+)], cytoplasmic (GPD1)
2. Glycerol 3-phosphate + cis-Vaccenoyl-CoA => Coenzyme A + LPA(18:1(11Z)/0:0); enzyme: Glycerol-3-phosphate acyltransferase 1, mitochondrial (GPAM)
3. Clupanodonoyl-CoA + LPA(18:1(11Z)/0:0) => Coenzyme A + PA(18:1(11Z)/22:5(7Z,10Z,13Z,16Z,19Z)); enzyme: 1-acyl-sn-glycerol-3-phosphate acyltransferase alpha (AGPAT1)
4. Water + PA(18:1(11Z)/22:5(7Z,10Z,13Z,16Z,19Z)) => DG(18:1(11Z)/22:5(7Z,10Z,13Z,16Z,19Z)/0:0) + Phosphate; enzyme: Phosphatidate phosphatase LPIN1 (LPIN1)
5. DG(18:1(11Z)/22:5(7Z,10Z,13Z,16Z,19Z)/0:0) + Docosadienoyl-CoA => Coenzyme A + TG(18:1(11Z)/22:5(7Z,10Z,13Z,16Z,19Z)/22:2(13Z,16Z)); enzyme: Diacylglycerol O-acyltransferase 1 (DGAT1)

Linked pathways:
Glycolysis via Dihydroxyacetone phosphate

Proteins:
Glycerol-3-phosphate acyltransferase 1, mitochondrial (GPAM, Q9HCL2); Glycerol-3-phosphate dehydrogenase [NAD(+)], cytoplasmic (GPD1, P21695); 1-acyl-sn-glycerol-3-phosphate acyltransferase alpha (AGPAT1, Q99943); Diacylglycerol O-acyltransferase 1 (DGAT1, O75907); Phosphatidate phosphatase LPIN1 (LPIN1, Q14693)

Metabolites:
Clupanodonoyl-CoA; Coenzyme A; DG(18:1(11Z)/22:5(7Z,10Z,13Z,16Z,19Z)/0:0); Dihydroxyacetone phosphate; Docosadienoyl-CoA; Glycerol 3-phosphate; Hydrogen Ion; LPA(18:1(11Z)/0:0); NAD; NADH; PA(18:1(11Z)/22:5(7Z,10Z,13Z,16Z,19Z)); Phosphate; TG(18:1(11Z)/22:5(7Z,10Z,13Z,16Z,19Z)/22:2(13Z,16Z)); Water; cis-Vaccenoyl-CoA

References:
PMID 18238778, PMID 21873652, PMID 16214399, PMID 8944226, PMID 24549054, PMID 7772607, PMID 14702039, PMID 17974005